Xenobiotics metabolism in Streptococcus agalactiae FSL S3 003
Subsystem of AGORA2 Streptococcus agalactiae FSL S3 003, a genome-scale metabolic model of Streptococcus agalactiae FSL S3 003, version 2.01. It holds 26 reactions and 22 genes.

1. alcophosphamide:NAD+ oxidoreductase (APOR)
   Aldophosphamide + H+ + NADH <-> Alcophosphamide + NAD+  (cytosol)
   Genes: WP_001200720.1 or SAG0048_RS119635 or SAG0048_RS117580 or SAG0048_RS117585

2. 2-carboxybenzaldehyde dehydrogenase (CBZALDDH)
   H2O + NAD+ + o-Formylbenzoic acid <-> 2 H+ + NADH + Phthalate  (cytosol)
   Genes: WP_000542446.1 or SAG0048_RS120265

3. cis-3-Chloro-2-propene-1-ol:NAD+ oxidoreductase (CLPOR)
   cis-3-Chloro-2-propene-1-ol + NAD+ <-> cis-3-Chloroallyl aldehyde + H+ + NADH  (cytosol)
   Genes: SAG0048_RS117580 or SAG0048_RS117585 or WP_001200720.1 or SAG0048_RS119635

4. Cyromazine hydrolase (CMZNH)
   Cyclopropylmelamine + H2O + H+ <-> N-Cyclopropylammeline + Ammonium  (cytosol)
   Genes: SAG0048_RS112195

5. N-Cyclopropylammeline Hydrolase (CPAMLNH)
   N-Cyclopropylammeline + H2O + H+ <-> N-Cyclopropylammelide + Ammonium  (cytosol)
   Genes: SAG0048_RS112195

6. N-Cyclopropylammelide Hydrolase (CPALDH)
   N-Cyclopropylammelide + H2O + H+ <-> Cyanuric acid + Cyclopropylamine  (cytosol)
   Genes: SAG0048_RS112195

7. Dichloromethane chloride-lyase (chloride-hydrolysing) (DCMTHCL)
   Dichloromethane + H2O <-> 2 Hydrochloric Acid + formaldehyde  (cytosol)
   Genes: WP_000149079.1 or SAG0048_RS121190

8. formaldehyde:NAD+ oxidoreductase (mycothiol-formylating) (FALDOR)
   formaldehyde + Mycothiol + NAD+ <-> H+ + NADH + S-Formylmycothiol  (cytosol)
   Genes: SAG0048_RS120265 or WP_000542446.1

9. 5-deoxy-5-fluorocytidine aminohydrolase (DOFCAH)
   5-Deoxy-5-fluorocytidine + H2O + H+ <-> 5-Deoxy-5-fluorouridine + Ammonium  (cytosol)
   Genes: SAG0048_RS116425

10. N-Formimino-L-aspartate hydroxylase (FASPH)
   N-Formimino-L-aspartate <-> H2O + Imidazolone acetate  (cytosol)
   Genes: SAG0048_RS112610

11. 5-fluorouridine monophosphate:diphosphate phospho-alpha-D-ribosyl-transferase (FUMNPRT)
   5-Fluorouracil + H+ + 5-Phospho-alpha-D-ribose 1-diphosphate <-> 5-Fluorouridine monophosphate + Diphosphate  (cytosol)
   Genes: WP_000220683.1 or SAG0048_RS117445

12. 2-Hydroxy-cyclohexan-1-one amidohydrolase (HCHAH)
   epsilon-Caprolactam + H2O <-> 6-Aminohexanoate  (cytosol)
   Genes: SAG0048_RS112610

13. Trichloroethanol:NAD+ Oxidoreductase (HMR_7038), EC 1.1.1.1
   Chloral Hydrate + H+ + NADH -> Trichloroethanol + H2O + NAD+  (cytosol)
   Genes: SAG0048_RS119635 or WP_001200720.1 or SAG0048_RS117580 or SAG0048_RS117585
   KEGG R07105

14. 4-Hydroxymethylsalicylaldehyde: NAD+ Oxidoreductase (HMSALDOR)
   2-Hydroxy-4-hydroxymethyl-benzaldehyde + H2O + NAD+ <-> 4-Hydroxymethylsalicylate + 2 H+ + NADH  (cytosol)
   Genes: SAG0048_RS120265 or WP_000542446.1

15. 1-Hydroxy-2-naphthaldehyde: NAD+ Oxidoreductase (HNALDOR)
   1-Hydroxy-2-naphthaldehyde + H2O + NAD+ <-> 1-Hydroxy-2-naphthoate + 2 H+ + NADH  (cytosol)
   Genes: WP_000542446.1 or SAG0048_RS120265

16. 4-hydroxy-5-phenyltetrahydro-1,3-oxazin-2-one:NAD+ oxidoreductase (HPTHOOR)
   4-Hydroxy-5-phenyltetrahydro-1,3-oxazin-2-one + NAD+ <-> 5-Phenyl-1,3-oxazinane-2,4-dione + H+ + NADH  (cytosol)
   Genes: SAG0048_RS117585 or SAG0048_RS117580 or SAG0048_RS119635 or WP_001200720.1

17. ATP:5-methyldeoxycytidine-5-phosphate phosphotransferase (MDOCPPT)
   ATP + Deoxy-5-methylcytidylate <-> 5-Methyldeoxycytidine diphosphate + ADP  (cytosol)
   Genes: pyrH [WP_000433491.1]

18. 3-Methylsalicylaldehyde: NAD+ Oxidoreductase (MSALDOR)
   H2O + 2-Hydroxy-3-methylbenzaldehyde + NAD+ <-> 3-Methylsalicylate + 2 H+ + NADH  (cytosol)
   Genes: SAG0048_RS120265 or WP_000542446.1

19. 1-Naphthaldehyde: NAD+ Oxidoreductase (NPTHALDOR)
   1-Naphthaldehyde + H2O + NAD+ <-> alpha-Naphthoic acid + 2 H+ + NADH  (cytosol)
   Genes: WP_000542446.1 or SAG0048_RS120265

20. 2-Naphthaldehyde: NAD+ Oxidoreductase (NPTHLTOR)
   2-Naphthaldehyde + H2O + NAD+ <-> beta-Naphthoic acid + 2 H+ + NADH  (cytosol)
   Genes: WP_000542446.1 or SAG0048_RS120265

21. 2-phenyl-1,3-propanediol monocarbamate:NAD+ oxidoreductase (PPDMCOR)
   2-Phenyl-1,3-propanediol monocarbamate + NAD+ <-> 3-Carbamoyl-2-phenylpropionaldehyde + H+ + NADH  (cytosol)
   Genes: SAG0048_RS119635 or WP_001200720.1 or SAG0048_RS117580 or SAG0048_RS117585

22. ATP:streptomycin 6-phosphotransferase (SMCNPT)
   ATP + Streptomycin <-> ADP + Streptomycin 6-phosphate  (cytosol)
   Genes: WP_000909526.1 or SAG0048_RS111610

23. Triacetolactone lactonohydrolase (TALLH)
   H2O + Triacetate lactone <-> Triacetate  (cytosol)
   Genes: SAG0048_RS117520

24. trans-3-Chloro-2-propene-1-ol:NAD+ oxidoreductase (TCLPOR)
   NAD+ + trans-3-Chloro-2-propene-1-ol <-> H+ + NADH + trans-3-Chloroallyl aldehyde  (cytosol)
   Genes: SAG0048_RS117585 or SAG0048_RS117580 or WP_001200720.1 or SAG0048_RS119635

25. 6-thioinosine 5-monophosphate:NAD+ oxidoreductase (TIMNPOR)
   6-Thioinosine 5-monophosphate + H2O + NAD+ <-> 6-Thioxanthine 5-monophosphate + H+ + NADH  (cytosol)
   Genes: guaB [WP_000073440.1]

26. ATP:viomycin O-phosphotransferase (VMCNPT)
   ATP + Viomycin <-> ADP + H+ + O-Phosphoviomycin  (cytosol)
   Genes: WP_000177413.1 or SAG0048_RS116050 or WP_000833757.1 or WP_000744293.1